One subsystem of SRR9220659.asm1 (Gibbons-Lab/2021_microbiome_course_data), a genome-scale metabolic model of an organism or community that the file does not name: 26 reactions and 34 genes.
The model file names no subsystems; reactions are grouped by the subsystem or pathway that their identifiers have in BiGG, VMH, KEGG or MetaCyc, so a group may be only a fragment of its pathway.

reaction | equation | compartment | EC | gene rule | PMID
4-(2-Aminoethyl)-1,2-benzenediol:oxygen oxidoreductase(deaminating)(flavin-containing) | Dopamine + H2O + O2 -> 3,4-Dihydroxyphenylacetaldehyde + Hydrogen peroxide + Ammonium | periplasm | 1.4.3.21, 1.4.3.4, 1.4.9.2, 1.4.99.4 | - | -
Allantoinase | Allantoin + H2O -> Allantoate + H+ | cytosol | 3.5.2.5 | k141_132_1 or k141_172_112 | -
Allantoate amidinohydrolase | Allantoate + H2O + 2 H+ -> CO2 + Ammonium + S-ureidoglycine | cytosol | - | k141_132_5 | -
Ureidoglycine aminohydrolase | H2O + S-ureidoglycine -> Ammonium + (-)-Ureidoglycolate | cytosol | - | k141_132_4 | -
Ureidoglycolate hydrolase | H2O + 2 H+ + (-)-Ureidoglycolate -> CO2 + Glyoxylate + 2 Ammonium | cytosol | 3.5.1.116, 3.5.3.19 | k141_87_7 | -
Carbamate kinase | ATP + CO2 + Ammonium <-> ADP + Carbamoyl phosphate + 2 H+ | cytosol | 2.7.2.2 | k141_132_10 or k141_172_111 or k141_87_186 | -
Cyanate aminohydrolase | Cyanate + 3 H+ + Bicarbonate -> 2 CO2 + Ammonium | cytosol | 4.2.1.104 | k141_87_166 | -
Carboxylic acid dissociation | CO2 + H2O <-> Carbonic acid | cytosol | - | k141_87_167 | -
NADH:flavorubredoxin oxidoreductase | H+ + NADH + 2 Nitric oxide -> H2O + Nitrous oxide + NAD+ | cytosol | 1.7.1.14 | k141_172_289 and k141_172_290 | -
Nitrate reductase (Ubiquinol-8) | Nitrate [periplasm] + Ubiquinol-8 [cytosol] -> H2O [periplasm] + Nitrite [periplasm] + Ubiquinone-8 [cytosol] | several | - | (k141_38_134 and k141_38_135 and k141_38_138) or (k141_38_134 and k141_38_135 and k141_38_136 and k141_38_137 and k141_38_138) | -
Nitrite Reductase (Ubiquinole-8, periplasm) | 2 H+ [periplasm] + Nitrite [periplasm] + 3 Ubiquinol-8 [cytosol] -> 2 H2O [periplasm] + Ammonium [periplasm] + 3 Ubiquinone-8 [cytosol] | several | - | (k141_133_65 and k141_133_67 and k141_133_68) or (k141_133_65 and k141_133_66 and k141_133_67 and k141_133_68) | -
Nitrite Reductase (Menaquinole-8, periplasm) | 2 H+ [periplasm] + 3 Menaquinol 8 [cytosol] + Nitrite [periplasm] -> 2 H2O [periplasm] + 3 Menaquinone 8 [cytosol] + Ammonium [periplasm] | several | - | (k141_133_65 and k141_133_67 and k141_133_68) or (k141_133_65 and k141_133_66 and k141_133_67 and k141_133_68) | -
Nitrate reductase (Menaquinol-8) (periplasm) | Menaquinol 8 [cytosol] + Nitrate [periplasm] -> H2O [periplasm] + Menaquinone 8 [cytosol] + Nitrite [periplasm] | several | 1.7.99.4 | (k141_38_134 and k141_38_135 and k141_38_138) or (k141_38_134 and k141_38_135 and k141_38_138 and k141_38_139) | -
Nitric oxide dioxygenase | NADH + 2 Nitric oxide + 2 O2 -> H+ + NAD+ + 2 Nitrate | cytosol | 1.14.12.17 | k141_1_104 | -
Ferredoxin-nitrate reductase | 2 Reduced ferredoxin + 2 H+ + Nitrate -> 2 Oxidized ferredoxin + H2O + Nitrite | cytosol | 1.7.7.2 | k141_22_22 | -
Nitrite Reductase (NADPH) | 5 H+ + 3 NADPH + Nitrite -> 2 H2O + 3 NADP+ + Ammonium | cytosol | 1.7.1.4 | k141_43_186 | -
Nitrite reductase (NADH) | 4 H+ + 3 NADH + Nitrite -> H2O + 3 NAD+ + Ammonium hydroxide | cytosol | - | k141_43_186 | -
Nitrite reductase (NADPH) | 4 H+ + 3 NADPH + Nitrite -> H2O + 3 NADP+ + Ammonium hydroxide | cytosol | 1.7.1.4 | k141_43_186 | -
Nitrate reductase (NADH) | H+ + NADH + Nitrate -> H2O + NAD+ + Nitrite | cytosol | 1.7.1.1, 1.7.1.2 | k141_172_234 or k141_64_24 | -
Nitrate reductase (Cytochrome c) periplasmic | 2 Ferrocytochrome C [cytosol] + 4 H+ [cytosol] + Nitrate [cytosol] -> 2 Ferricytochrome c [cytosol] + H2O [cytosol] + 2 H+ [periplasm] + Nitrite [cytosol] | several | - | (k141_35_10 and k141_35_9) or (k141_35_10 and k141_35_7 and k141_35_9) | -
Nitric oxide dioxygenase | NADPH + 2 Nitric oxide + 2 O2 -> H+ + NADP+ + 2 Nitrate | cytosol | 1.14.12.17 | k141_1_104 | -
Tyramine:oxygen oxidoreductase(deaminating)(flavin-containing) (periplasm) | H2O + O2 + Tyramine -> 4-Hydroxyphenylacetaldehyde + Hydrogen peroxide + Ammonium | periplasm | 1.4.3.21, 1.4.3.22, 1.4.3.4, 1.4.9.2, 1.4.99.4 | - | -
Urea carboxylase | ATP + Bicarbonate + Urea <-> ADP + Allophanate + H+ + Phosphate | cytosol | 6.3.4.6 | k141_98_41 | -
Allophanate hydrolase | Allophanate + H2O + 3 H+ -> 2 CO2 + 2 Ammonium | cytosol | 3.5.1.54 | k141_98_41 or k141_98_42 or (k141_98_41 and k141_98_42) | -
Glutamate dehydrogenase (NAD) | L-Glutamate + H2O + NAD+ <-> 2-Oxoglutarate + 2 H+ + NADH + Ammonia | cytosol | 1.4.1.2, 1.4.1.3, 1.4.1.4 | k141_193_150 | -
L-glutamate ferredoxin oxidoreductase | 2-Oxoglutarate + 2 Reduced ferredoxin + L-Glutamine + 2 H+ -> 2 Oxidized ferredoxin + 2 L-Glutamate | cytosol | 1.4.7.1 | k141_111_195 | -

Subsystem: Nitrogen metabolism